De Novo Triacylglycerol Biosynthesis TG(i-20:0/a-15:0/a-17:0) (SMP0040258, PW041162)

Organism: Homo sapiens
Category: Metabolic

Summary
A triglyceride (TG, triacylglycerol, TAG, or triacylglyceride) is an ester derived from glycerol and three fatty acids. Triglycerides are the main constituents of body fat in humans and other animals, as well as vegetable fat. They are also present in the blood to enable the bidirectional transference of adipose fat and blood glucose from the liver, and are a major component of human skin oils. (Wikipedia) De novo biosynthesis of triglycerides is also known as the phosphatidic acid pathway, and it is mainly associated with the liver and adipose tissue. All membrane-localized enzymes are coloured dark green in the image. First, dihydroxyacetone phosphate (or glycerone phosphate) from glycolysis is used by the cytosolic enzyme glycerol-3-phosphate dehydrogenase [NAD(+)] to synthesize sn-glycerol 3-phosphate. Second, the mitochondrial outer membrane enzyme glycerol-3-phosphate acyltransferase esterifies an acyl-group to the sn-1 position of sn-glycerol 3-phosphate to form 1-acyl-sn-glycerol 3-phosphate (lysophosphatidic acid or LPA). The next three steps are localized to the endoplasmic reticulum membrane. The enzyme 1-acyl-sn-glycerol-3-phosphate acyltransferase converts LPA into phosphatidic acid (1,2-diacyl-sn-glycerol 3-phosphate) by esterifying an acyl-group to the sn-2 position of the glycerol backbone. Next, magnesium-dependent phosphatidate phosphatase catalyzes the conversion of phosphatidic acid into diacylglycerol. Last, the enzyme diacylglycerol O-acyltransferase synthesizes triacylglycerol from diacylglycerol and a fatty acyl-CoA.

Proteins
Glycerol-3-phosphate acyltransferase 1, mitochondrial (GPAM, Q9HCL2); Glycerol-3-phosphate dehydrogenase [NAD(+)], cytoplasmic (GPD1, P21695); 1-acyl-sn-glycerol-3-phosphate acyltransferase alpha (AGPAT1, Q99943); Diacylglycerol O-acyltransferase 1 (DGAT1, O75907); Phosphatidate phosphatase LPIN1 (LPIN1, Q14693)

Metabolites
Anteisoheptadecanoyl-CoA; Anteisopentadecanoyl-CoA; Coenzyme A; DG(i-20:0/a-15:0/0:0); Dihydroxyacetone phosphate; Glycerol 3-phosphate; Hydrogen Ion; Isoeicosanoyl-CoA; LPA(i-20:0/0:0); NAD; NADH; PA(i-20:0/a-15:0); Phosphate; TG(i-20:0/a-15:0/a-17:0); Water

Reactions
1. NADH + Dihydroxyacetone phosphate + Hydrogen Ion => NAD + Glycerol 3-phosphate; enzyme: Glycerol-3-phosphate dehydrogenase [NAD(+)], cytoplasmic (GPD1)
2. Isoeicosanoyl-CoA + Glycerol 3-phosphate => Coenzyme A + LPA(i-20:0/0:0); enzyme: Glycerol-3-phosphate acyltransferase 1, mitochondrial (GPAM)
3. Anteisopentadecanoyl-CoA + LPA(i-20:0/0:0) => Coenzyme A + PA(i-20:0/a-15:0); enzyme: 1-acyl-sn-glycerol-3-phosphate acyltransferase alpha (AGPAT1)
4. Water + PA(i-20:0/a-15:0) => DG(i-20:0/a-15:0/0:0) + Phosphate; enzyme: Phosphatidate phosphatase LPIN1 (LPIN1)
5. Anteisoheptadecanoyl-CoA + DG(i-20:0/a-15:0/0:0) => TG(i-20:0/a-15:0/a-17:0) + Coenzyme A; enzyme: Diacylglycerol O-acyltransferase 1 (DGAT1)

Linked pathways
Glycolysis via Dihydroxyacetone phosphate

References
PMID 18238778, PMID 21873652, PMID 16214399, PMID 8944226, PMID 24549054, PMID 7772607, PMID 14702039, PMID 17974005